# Degradation of aromatic compounds - Curtobacterium sp. 458
KEGG pathway curb01220
Organism: Curtobacterium sp. 458 (Prokaryotes > Bacteria > Actinomycetota > Curtobacterium)
Genes are placed on KEGG's reference pathway by orthology. The organism may not use every step.
Only part of this genome's gene assignments is listed here.
Class: Pathway map

Microorganisms are known to be capable of degrading diverse chemical substances including man-made chemicals in the environment that are mostly aromatic compounds. This diagram illustrates combination patterns of reaction modules for biodegradation of aromatic compounds, consisting of three main types of ring dihydroxylation modules, followed by meta- or ortho-cleavage modules, together with an optional preprocessing module for converting methyl group to carboxyl group on the aromatic ring.

Reactions:
Catechol => 2-Hydroxymuconate semialdehyde. Catechol + Oxygen <=> 2-Hydroxymuconate semialdehyde (R00816, EC 1.13.11.2). Catalysed by catechol 2,3-dioxygenase: QPJ90_02075.
4-Methylcatechol => 2-Hydroxy-5-methyl-cis,cis-muconic semialdehyde. 4-Methylcatechol + Oxygen <=> 2-Hydroxy-5-methyl-cis,cis-muconic semialdehyde (R05295, EC 1.13.11.2). Catalysed by catechol 2,3-dioxygenase: QPJ90_02075.
2,3-Dihydroxytoluene => 2-Hydroxy-6-keto-2,4-heptadienoate. 2,3-Dihydroxytoluene + Oxygen <=> 2-Hydroxy-6-keto-2,4-heptadienoate (R04089, EC 1.13.11.2). Catalysed by catechol 2,3-dioxygenase: QPJ90_02075.
3-Vinylcatechol => 2-Hydroxy-6-oxoocta-2,4,7-trienoate. 3-Vinylcatechol + Oxygen <=> 2-Hydroxy-6-oxoocta-2,4,7-trienoate (R05404, EC 1.13.11.2). Catalysed by catechol 2,3-dioxygenase: QPJ90_02075.
